Organism: Saccharomyces cerevisiae
Category: Metabolite Pathway / Metabolic

Description
The biosynthesis of cardiolipin (CL) begins in the endoplasmic reticulum. Glycerone phosphate interacts with an NADPH resulting in the release of NADP and glycerol 3-phosphate. Glycerol 3-phosphate reacts with glycerol-3-phosphate O-acyltransferase resulting in the release of 1-acyl-sn-glycerol 3-phosphate (lysophosphatidic acid or LysoPA). The resulting compound reacts with an acyl-CoA via lysophosphatidate acyltransferase, resulting in the release of a phosphatidic acid (PA or 1,2-diacyl-sn-glycerol 3-phosphate). Phosphatidic acid is transported to the mitochondrial outer membrane. Once in, it gets transported into the mitochondrial inner membrane. The phosphatidic acid reacts with cytidine triphosphate through a phosphatidate cytidyltransferase resulting in the release of a CDP-diacylglycerol (CDP-DG). The resulting compound reacts with a glycerol 3-phosphate through a CDP-diacylglycerol-glycerol-3-phosphate 3-phosphatidyltransferase resulting in the release of cytidine monophosphate and phosphatidylglycerophosphate (PGP). PGP reacts with phosphatidylglycerophosphatase GEP4 resulting in the release of phosphatidylglycerol (PG). PG reacts with a CDP-DG through a cardiolipin synthase resulting in the release of CL and cytidine monophosphate. Cardiolipin remodelling begins with the removal of an acyl chain to form 1-monolysocardiolipin (1-MLCL) via the lipase Cld1p. This is followed by the enzyme Taz1p transferring an acyl chain from a phospholipid (e.g. phosphatidylcholine) to reform cardiolipin.

Reactions and transport
1. Hydrogen Ion + Glycerone phosphate + NADPH => NADP + Glycerol 3-phosphate
2. (2E)-Hexadecenoyl-CoA + Glycerol 3-phosphate => Coenzyme A + 1-palmitoylglycerol 3-phosphate; enzyme: Glycerol-3-phosphate O-acyltransferase (GPT2, SCT1)
3. Palmityl-CoA + 1-palmitoylglycerol 3-phosphate => Coenzyme A + PA(12:0/14:0); enzyme: oleoyl-CoA: lysophosphatidate acyltransferase (LOA1, ALE1, TGL4, SLC1, TGL5)
4. Transport: PA(12:0/14:0) [Mitochondrial Outer Membrane] => PA(12:0/14:0) [Inner Membrane]; transporter: Ups1/Mdm35p heterodimer (UPS1, MDM35)
5. Transport: PA(12:0/14:0) [Endoplasmic Reticulum] => PA(12:0/14:0) [Mitochondrial Outer Membrane]; transporter: ERMES COMPLEX (MMM1, MDM12, MDM10, MDM34)
6. Cytidine triphosphate + Hydrogen Ion + PA(12:0/14:0) => CDP-DG(12:0/14:0) + Pyrophosphate; enzyme: Phosphatidate cytidylyltransferase (CDS1, TAM41); EC 2.7.7.41
7. CDP-DG(12:0/14:0) + Glycerol 3-phosphate => Cytidine monophosphate + PGP(16:0/16:0) + Hydrogen Ion; enzyme: CDP-diacylglycerol--glycerol-3-phosphate 3-phosphatidyltransferase (PGS1); EC 2.7.8.5
8. Water + PGP(16:0/16:0) => PG(16:0/16:0) + Phosphate; enzyme: Phosphatidylglycerophosphatase GEP4, mitochondrial (GEP4); EC 3.1.3.27
9. CDP-DG(14:1(9Z)/20:1(13Z)) + PG(16:0/16:0) => Cytidine monophosphate + Hydrogen Ion + CL(12:0/14:0/14:1(9Z)/20:1(13Z)); enzyme: Cardiolipin synthase (CMP-forming) (CRD1); EC 2.7.8.41
10. CL(12:0/14:0/14:1(9Z)/20:1(13Z)) => CL(12:0/14:0/14:1(9Z)/20:1(13Z)) (the change is not specified)
11. CL(12:0/14:0/14:1(9Z)/20:1(13Z)) => 1-MLCL(0:0/12:0/14:0/14:1(9Z)); enzyme: lipase Cldp1 (CENPK1137D_3078)
12. 1-MLCL(0:0/12:0/14:0/14:1(9Z)) => 2-MLCL(12:0/14:0/14:1(9Z)/0:0)
13. 2-MLCL(12:0/14:0/14:1(9Z)/0:0) => 2-MLCL(12:0/14:0/14:1(9Z)/0:0) (the change is not specified)
14. 2-MLCL(12:0/14:0/14:1(9Z)/0:0) => CL(12:0/14:0/14:1(9Z)/20:1(13Z)); enzyme: transacylase Taz1p (CENPK1137D_1833)

Proteins
Glycerol-3-phosphate O-acyltransferase 2 (GPT2, P36148); Glycerol-3-phosphate O-acyltransferase 1 (SCT1, P32784); acyl-CoA:lyso-phospholipid acyltransferase (ALE1, Q08548); Probable 1-acyl-sn-glycerol-3-phosphate acyltransferase (SLC1, P33333); Lipase 4 (TGL4, P36165); Lysophosphatidic acid:oleoyl-CoA acyltransferase 1 (LOA1, Q06508); Lipase 5 (TGL5, Q12043); CDP-diacylglycerol--glycerol-3-phosphate 3-phosphatidyltransferase (PGS1, P25578); Phosphatidate cytidylyltransferase, mitochondrial (TAM41, P53230); Phosphatidylglycerophosphatase GEP4, mitochondrial (GEP4, P38812); Protein UPS1, mitochondrial (UPS1, Q05776); Mitochondrial distribution and morphology protein 34 (MDM34, P53083); Phosphatidate cytidylyltransferase (CDS1, P38221); Mitochondrial distribution and morphology protein 35 (MDM35, O60200); Maintenance of mitochondrial morphology protein 1 (MMM1, P41800); Mitochondrial distribution and morphology protein 10 (MDM10, P18409); Mitochondrial distribution and morphology protein 12 (MDM12, Q92328); Cardiolipin synthase (CMP-forming) (CRD1, Q07560); lipase Cldp1 (CENPK1137D_3078, N1P9W4); transacylase Taz1p (CENPK1137D_1833, N1NWI7)

Metabolites
(2E)-Hexadecenoyl-CoA; 1-MLCL(0:0/12:0/14:0/14:1(9Z)); 1-palmitoylglycerol 3-phosphate; 2-MLCL(12:0/14:0/14:1(9Z)/0:0); CDP-DG(12:0/14:0); CDP-DG(14:1(9Z)/20:1(13Z)); CL(12:0/14:0/14:1(9Z)/20:1(13Z)); Coenzyme A; Cytidine monophosphate; Cytidine triphosphate; Glycerol 3-phosphate; Glycerone phosphate; Hydrogen Ion; NADP; NADPH; PA(12:0/14:0); PG(16:0/16:0); PGP(16:0/16:0); Palmityl-CoA; Phosphate; Pyrophosphate; Water

References
PMID 8196651, PMID 7961476, PMID 15210723, PMID 7476212, PMID 8789261, PMID 9169874, PMID 11544256, PMID 8196765, PMID 24374639, PMID 7608137, PMID 1332308, PMID 8972579, PMID 8203164

Pathway: Cardiolipin Biosynthesis CL(12:0/14:0/14:1(9Z)/20:1(13Z)) (SMP0005355, PW006153)